Cardiolipin Biosynthesis CL(20:4(5Z,8Z,11Z,14Z)/16:1(9Z)/20:4(5Z,8Z,11Z,14Z)/22:6(4Z,7Z,10Z,13Z,16Z,19Z)) (SMP0072017, PW073033)

Organism: Mus musculus
Category: Metabolite Pathway / Metabolic
Propagated by homology from SMP0029604

Description
Cardiolipin (CL) is an important component of the inner mitochondrial membrane where it constitutes about 20% of the total lipid composition. It is essential for the optimal function of numerous enzymes that are involved in mitochondrial energy metabolism (Wikipedia). Cardiolipin biosynthesis occurs mainly in the mitochondria, but there also exists an alternative synthesis route for CDP-diacylglycerol that takes place in the endoplasmic reticulum. This second route may supplement this pathway. All membrane-localized enzymes are coloured dark green in the image. First, dihydroxyacetone phosphate (or glycerone phosphate) from glycolysis is used by the cytosolic enzyme glycerol-3-phosphate dehydrogenase [NAD(+)] to synthesize sn-glycerol 3-phosphate. Second, the mitochondrial outer membrane enzyme glycerol-3-phosphate acyltransferase esterifies an acyl-group to the sn-1 position of sn-glycerol 3-phosphate to form 1-acyl-sn-glycerol 3-phosphate (lysophosphatidic acid or LPA). Third, the enzyme 1-acyl-sn-glycerol-3-phosphate acyltransferase converts LPA into phosphatidic acid (PA or 1,2-diacyl-sn-glycerol 3-phosphate) by esterifying an acyl-group to the sn-2 position of the glycerol backbone. PA is then transferred to the inner mitochondrial membrane to continue cardiolipin synthesis. Fourth, magnesium-dependent phosphatidate cytidylyltransferase catalyzes the conversion of PA into CDP-diacylglycerol. Fifth, CDP-diacylglycerol--glycerol-3-phosphate 3-phosphatidyltransferase synthesizes phosphatidylglycerophosphate (PGP). Sixth, phosphatidylglycerophosphatase and protein-tyrosine phosphatase dephosphorylates PGP to form phosphatidylglycerol (PG). Last, cardiolipin synthase catalyzes the synthesis of cardiolipin by transferring a phosphatidyl group from a second CDP-diacylglycerol to PG. It requires a divalent metal cation cofactor.

Steps
1. NADH + Dihydroxyacetone phosphate + Hydrogen Ion => NAD + Glycerol 3-phosphate; catalyst: Glycerol-3-phosphate dehydrogenase [NAD(+)], cytoplasmic (Gpd1)
2. Arachidonyl-CoA + Glycerol 3-phosphate => Coenzyme A + LPA(20:4(5Z,8Z,11Z,14Z)/0:0); catalyst: Glycerol-3-phosphate acyltransferase 1, mitochondrial (Gpam)
3. LPA(20:4(5Z,8Z,11Z,14Z)/0:0) + Palmitoleyl-CoA => Coenzyme A + PA(20:4(5Z,8Z,11Z,14Z)/16:1(9Z)); catalyst: 1-acyl-sn-glycerol-3-phosphate acyltransferase epsilon (Agpat5)
4. Transport: PA(20:4(5Z,8Z,11Z,14Z)/16:1(9Z)) [Mitochondrial Outer Membrane] => PA(20:4(5Z,8Z,11Z,14Z)/16:1(9Z)) [Mitochondrial Inner Membrane]
5. Cytidine triphosphate + PA(20:4(5Z,8Z,11Z,14Z)/16:1(9Z)) => Pyrophosphate + CDP-DG(20:4(5Z,8Z,11Z,14Z)/16:1(9Z)); catalyst: Phosphatidate cytidylyltransferase 2 (Cds2); EC 2.7.7.41
6. Glycerol 3-phosphate + CDP-DG(20:4(5Z,8Z,11Z,14Z)/16:1(9Z)) => Cytidine monophosphate + PGP(20:4(5Z,8Z,11Z,14Z)/16:1(9Z)); catalyst: CDP-diacylglycerol--glycerol-3-phosphate 3-phosphatidyltransferase, mitochondrial (Pgs1); EC 2.7.8.5
7. Water + PGP(20:4(5Z,8Z,11Z,14Z)/16:1(9Z)) => PG(20:4(5Z,8Z,11Z,14Z)/16:1(9Z)) + Phosphate; catalyst: Phosphatidylglycerophosphatase and protein-tyrosine phosphatase 1 (Ptpmt1)
8. CDP-DG(20:4(5Z,8Z,11Z,14Z)/22:6(4Z,7Z,10Z,13Z,16Z,19Z)) + PG(20:4(5Z,8Z,11Z,14Z)/16:1(9Z)) => Cytidine monophosphate + CL(20:4(5Z,8Z,11Z,14Z)/16:1(9Z)/20:4(5Z,8Z,11Z,14Z)/22:6(4Z,7Z,10Z,13Z,16Z,19Z)); catalyst: Cardiolipin synthase (CMP-forming) (Crls1)

Linked pathways
Glycolysis via Dihydroxyacetone phosphate

Proteins
Glycerol-3-phosphate acyltransferase 1, mitochondrial (Gpam, Q61586); Phosphatidylglycerophosphatase and protein-tyrosine phosphatase 1 (Ptpmt1, Q66GT5); CDP-diacylglycerol--glycerol-3-phosphate 3-phosphatidyltransferase, mitochondrial (Pgs1, Q8BHF7); Phosphatidate cytidylyltransferase 2 (Cds2, Q99L43); 1-acyl-sn-glycerol-3-phosphate acyltransferase epsilon (Agpat5, Q9D1E8); Cardiolipin synthase (CMP-forming) (Crls1, Q80ZM8); Glycerol-3-phosphate dehydrogenase [NAD(+)], cytoplasmic (Gpd1, P13707)

Metabolites
Arachidonyl-CoA; CDP-DG(20:4(5Z,8Z,11Z,14Z)/16:1(9Z)); CDP-DG(20:4(5Z,8Z,11Z,14Z)/22:6(4Z,7Z,10Z,13Z,16Z,19Z)); CL(20:4(5Z,8Z,11Z,14Z)/16:1(9Z)/20:4(5Z,8Z,11Z,14Z)/22:6(4Z,7Z,10Z,13Z,16Z,19Z)); Coenzyme A; Cytidine monophosphate; Cytidine triphosphate; Dihydroxyacetone phosphate; Glycerol 3-phosphate; Hydrogen Ion; LPA(20:4(5Z,8Z,11Z,14Z)/0:0); NAD; NADH; PA(20:4(5Z,8Z,11Z,14Z)/16:1(9Z)); PG(20:4(5Z,8Z,11Z,14Z)/16:1(9Z)); PGP(20:4(5Z,8Z,11Z,14Z)/16:1(9Z)); Palmitoleyl-CoA; Phosphate; Pyrophosphate; Water